119602.565 (emmamglass/ProbioticsAndWomensHealth), a genome-scale metabolic model of Streptococcus dysgalactiae subsp. equisimilis: subsystems with one or two reactions
The model file names no subsystems; reactions are grouped by the subsystem or pathway that their identifiers have in BiGG, VMH, KEGG or MetaCyc, so a group may be only a fragment of its pathway.
Gene identifiers with a prefix, such as sdg:SDE12394_08985, appear to be sequence matches in KEGG and can belong to other species.

Biosynthesis of unsaturated fatty acids
- 3-Oxostearoyl-CoA + NADPH + H+ ⇌ 3-Hydroxystearoyl-CoA + NADP in the cytosol. rxn07573 (EC 1.1.1.-), encoded by sdg:SDE12394_08985 or lfa:LFA_3654 or sdg:SDE12394_02325.

beta-Alanine metabolism
- 3-Hydroxypropanoyl-CoA ⇌ Acrylyl-CoA + H2O in the cytosol. 3-Hydroxypropionyl-CoA hydro-lyase (EC 4.2.1.116, 4.2.1.17), encoded by dex:HWD60_13890.

unsaturated, even numbered fatty acid beta-oxidation
- 3-Hydroxybutanoyl-CoA ⇌ H2O + Crotonyl-CoA in the cytosol. Atech2 (EC 4.2.1.119, 4.2.1.17, 4.2.1.55), encoded by dex:HWD60_13890.

glycerol degradation V
- Phosphoenolpyruvate + Glycerone → Glycerone-phosphate + Pyruvate in the cytosol. Phosphoenolpyruvate:glycerone phosphotransferase (EC 2.7.1.121), encoded by oan:Oant_4071 or spa:M6_Spy0461 or sds:SDEG_0557 or spm:spyM18_0587 or mpro:BJP34_00205 or cai:Caci_1098.

Aminoacyl-tRNA biosynthesis
- L-Glutamine + Glu-tRNA(Gln) + H2O + ATP ⇌ L-Glutamate + Gln-tRNA(Gln) + ADP + Phosphate + H+ in the cytosol. Glu-Trna(Gln):L-Glutamine Amido-Ligase(Adp-Forming) (EC 6.3.5.7), encoded by sdg:SDE12394_09080 or spb:M28_Spy1496 or spi:MGAS10750_Spy1568.
- Asn-tRNA(Asn) + ADP + Phosphate + L-Glutamate + 2 H+ ⇌ Asp-tRNA(Asn) + H2O + ATP + L-Glutamine in the cytosol. Asp-tRNA(Asn):L-glutamine amido-ligase (ADP-forming) (EC 6.3.5.6), encoded by sdg:SDE12394_09080 or spb:M28_Spy1496 or spi:MGAS10750_Spy1568.

N-Glycan biosynthesis
- GDP-mannose + Dolichyl phosphate + H+ ⇌ Dolichyl phosphate D-mannose + GDP in the cytosol. GDPmannose:dolichyl-phosphate O-beta-D-mannosyltransferase (EC 2.4.1.83), encoded by caqu:CAQU_06245 or mag:amb1082.

superpathway of seleno-compound metabolism
- O-Acetyl-L-serine + Selenide ⇌ Selenocysteine + Acetate in the cytosol. O3-Acetyl-L-serine acetate-lyase (adding hydrogen sulfide) (EC 2.5.1.47), encoded by sdg:SDE12394_08430.

Ascorbate and aldarate metabolism
- L-Ascorbate + Protein N-pros-phosphohistidine ⇌ L-Ascorbate 6-phosphate + Protein histidine in the cytosol. rxn07486 (EC 2.7.1.69), encoded by sdg:SDE12394_01160 or pih:UB51_09680 or vpn:A21D_03954 or sga:GALLO_2114 or spy:SPy_1950 or sdg:SDE12394_10180 or sdg:SDE12394_01150 or spy:SPy_0175 or sdg:SDE12394_10170.
- H2O + L-Ascorbate 6-phosphate ⇌ 3-keto-L-gulonate-6-phosphate in the cytosol. L-ascorbate 6-phosphate lactonase (EC 3.1.1.-), encoded by sds:SDEG_2006.

Valine, leucine and isoleucine biosynthesis
- L-Valine + Pyruvate ⇌ 3-Methyl-2-oxobutanoate + L-Alanine in the cytosol. Valine--Pyruvate Aminotransferase (EC 2.6.1.66), encoded by sdg:SDE12394_09140 or lrn:CMV25_06685.

Lipoic acid metabolism
- (R)-Lipoic acid + ATP → PPi + Lipoyl-AMP in the cytosol. ATP:lipoate adenylyltransferase (EC 2.7.7.63), encoded by sds:SDEG_1243 or sds:SDEG_1034.
- Lipoyl-AMP + Apoprotein ⇌ Protein N6-(lipoyl)lysine + AMP + 2 H+ in the cytosol. rxn07585 (EC 2.7.7.63), encoded by sds:SDEG_1243 or sds:SDEG_1034.

Lysine degradation
- 5-Oxopentanoate + H2O + NAD ⇌ Glutarate + NADH + 2 H+ in the cytosol. glutarate-semialdehyde:NAD+ oxidoreductase (EC 1.2.1.20), encoded by sdg:SDE12394_06310.
- Butyryl-CoA + Acetoacetate ⇌ Butyrate + Acetoacetyl-CoA in the cytosol. Butanoyl-CoA:acetoacetate CoA-transferase (EC 2.8.3.9), encoded by sdg:SDE12394_08515 or sdg:SDE12394_08510.

Lipopolysaccharide biosynthesis
- KDO + CTP → CMP-KDO + PPi + H+ in the cytosol. CTP:3-deoxy-D-manno-octulosonate cytidylyltransferase (EC 2.7.7.38), encoded by lyj:FKV23_08795.
- UDP-2,3-bis(3-hydroxytetradecanoyl)glucosamine + Lipid X ⇌ Lipid A disaccharide + UDP in the cytosol. Udp-2,3-Bis(3-Hydroxytetradecanoyl)Glucosamine:2,3-Bis-(3-Hydroxytetradecanoyl)-Alpha-D-Glucosaminyl-1-Phosphate 2,3-Bis(3-Hydroxytetradecanoyl)-Glucosaminyltransferase (EC 2.4.1.182), encoded by bacc:BRDCF_p905.

Biosynthesis of vancomycin group antibiotics
- (S)-4-Hydroxymandelate + FMN ⇌ FMNH2 + 4-Hydroxybenzoylformate in the cytosol. rxn04482, encoded by mrm:A7982_09601.

Synthesis and degradation of ketone bodies
- (R)-3-Hydroxybutanoate + NAD ⇌ Acetoacetate + NADH + H+ in the cytosol. 3-Hydroxybutanoate:Nad+ Oxidoreductase, Glyoxysome (EC 1.1.1.30), encoded by sdg:SDE12394_08520.
- H2O + Acetyl-CoA + Acetoacetyl-CoA → CoA + H+ + HMG-CoA in the cytosol. Hydroxymethylglutaryl Coa Synthase, Mitochondrial (EC 2.3.3.10, 4.1.3.5), encoded by sds:SDEG_0843.

Carbon fixation in photosynthetic organisms
- D-fructose-6-phosphate + Glyceraldehyde3-phosphate ⇌ D-Xylulose5-phosphate + D-Erythrose4-phosphate in the cytosol. Transketolase, Putative (EC 2.2.1.1), encoded by sdg:SDE12394_08675 or apv:Apar_0129.
- Glycerone-phosphate + D-Erythrose4-phosphate ⇌ Sedoheptulose 1,7-bisphosphate in the cytosol. Sedoheptulose 1,7-Bisphosphate D-Glyceraldehyde-3-Phosphate-Lyase (EC 4.1.2.-, 4.1.2.13), encoded by sds:SDEG_0336 or sdg:SDE12394_01450 or sds:SDEG_0308.

ribose phosphorylation
- Ribose ⇌ beta-D-Ribofuranose in the cytosol. D-Ribose Pyranase (EC 5.-.-.-, 5.4.99.-, 5.4.99.62), encoded by sds:SDEG_1535.

Butanoate metabolism
- Butanal + NAD + CoA ⇌ NADH + H+ + Butyryl-CoA in the cytosol. butanal dehydrogenase (EC 1.2.1.10, 1.2.1.57, 1.2.1.87), encoded by sdg:SDE12394_00225 or sdg:SDE12394_09955 or sdg:SDE12394_10010.
- Butyryl-CoA + Acetate ⇌ Butyrate + Acetyl-CoA in the cytosol. Butanoyl-CoA:acetate CoA-transferase (EC 2.8.3.8), encoded by sdg:SDE12394_08515 or sdg:SDE12394_08510.

lactose degradation II
- 3-Ketolactose + H2O ⇌ 3-Keto-beta-D-galactose + beta-D-Glucose in the cytosol. 3-Ketolactose Hydrolase (EC 3.2.1.23), encoded by sdg:SDE12394_08230.

Sphingolipid metabolism
- LacCer + H2O ⇌ alpha-D-Galactose + Glucocerebroside in the cytosol. R06099 (EC 3.2.1.23), encoded by sdg:SDE12394_08230.
- Sulfatide + H2O ⇌ Cerebroside + Sulfate + H+ in the cytosol. Sulfatide sulfohydrolase (EC 3.1.6.1, 3.1.6.8), encoded by vir:X953_15095.

Taurine and hypotaurine metabolism
- ATP + Acetate ⇌ ADP + Acetylphosphate in the cytosol. Acetate Kinase (Ec:2.7.2.1) (EC 2.7.2.15), encoded by sdg:SDE12394_00545 or achr:C2U31_11105.
- Phosphate + Acetyl-CoA ⇌ CoA + Acetylphosphate in the cytosol. Acetyl-Coa:Phosphate Acetyltransferase (EC 2.3.1.8), encoded by sdg:SDE12394_05020 or rtg:NCTC13098_06494 or sdq:SDSE167_2072.

pyruvate fermentation to acetate and lactate I
- NAD + CoA + Pyruvate ⇌ NADH + CO2 + Acetyl-CoA in the cytosol. Pyruvate Dehydrogenase (EC 1.2.1.-, 1.2.1.M10, 1.2.4.1), encoded by sds:SDEG_1249 or sdc:SDSE_1222 or sda:GGS_1131 or sdc:SDSE_1226.

Glycosphingolipid biosynthesis - ganglio series
- GM2 + H2O ⇌ GM3 + N-Acetyl-beta-D-galactosamine in the cytosol. N-Acetyl-D-galactosaminyl-(N-acetylneuraminyl)-D-galactosyl-D- glucosylceramide N-acetylhexosaminohydrolase (EC 3.2.1.52), encoded by stv:V470_10735 or fbe:FF125_09250.

enterobacterial common antigen biosynthesis
- UDP-N-acetylglucosamine + Undecaprenylphosphate ⇌ Undecaprenyl diphospho N-acetyl-glucosamine + UMP in the cytosol. Udp-N-Acetyl-D-Glucosamine:Undecaprenyl-Phosphate N-Acetyl-D-Glucosamine Phosphotransferase (EC 2.7.8.33), encoded by sds:SDEG_0348.

citrate lyase activation
- ATP + Dephospho-CoA ⇌ 2'-(5''-triphosphoribosyl)-3'-dephospho-CoA + Adenine in the cytosol. Atp:3'-Dephospho-Coa 5-Triphosphoribosyltransferase (EC 2.4.2.52, 2.7.8.25), encoded by sult:FA592_03135 or sds:SDEG_0994 or auh:AWM75_07060.

molybdenum cofactor biosynthesis
- Molybdate + 5'-O-{[({[(5aR,8R,9aR)-2-amino-4-oxo-6-sulfanyl-7-sulfido-3,5,5a,8,9a,10-hexahydro-4H-pyrano[3,2-g]pteridin-8-yl]methoxy}phosphinato)oxy]phosphinato}adenosine + H+ ⇌ Mo-molybdopterin + H2O + AMP in the cytosol. Adenylyl-Molybdopterin:Molybdate Molybdate Transferase (Amp-Forming) (EC 2.10.1.1), encoded by aai:AARI_04680 or iva:Isova_2221.

Chlorocyclohexane and chlorobenzene degradation
- Chloroacetic acid + H2O ⇌ H+ + Cl- + Glycolate in the cytosol. Chloroacetic acid halidohydrolase (EC 3.8.1.2, 3.8.1.3), encoded by bcir:C2I06_20200.
- 4-Chlorocatechol + O2 → 5-Chloro-2-hydroxymuconic semialdehyde + H+ in the cytosol. rxn03706 (EC 1.13.11.2), encoded by too:C7K38_03785 or sdg:SDE12394_10455.

Styrene degradation
- 3-Vinylcatechol + O2 → 2-Hydroxy-6-oxoocta-2,4,7-trienoate + H+ in the cytosol. rxn03704 (EC 1.13.11.2), encoded by too:C7K38_03785 or sdg:SDE12394_10455.
- Acrylamide + H2O → Acrylate + NH3 in the cytosol. Acrylamidase (EC 3.5.1.4), encoded by vei:Veis_0353 or lagg:B0E33_10030 or sdg:SDE12394_06190.

Caprolactam degradation
- N-Cyclohexylformamide + H+ ⇌ Cyclohexyl isocyanide + H2O in the cytosol. N-cyclohexylformamide hydro-lyase (EC 4.2.1.103), encoded by stra:ATM98_05325 or sip:N597_07555.
- 2-Oxepanone + H2O → 6-Hydroxyhexanoate + H+ in the cytosol. epsilon-Caprolactone lactonohydrolase (EC 3.1.1.-, 3.1.1.17), encoded by sequ:Q426_07040 or lmoi:VV02_08280 or lmoi:VV02_16325.

Geraniol degradation
- 5-Methyl-3-oxo-4-hexenoyl-CoA + CoA ⇌ Acetyl-CoA + Dimethylacryloyl-CoA in the cytosol. 3-methylcrotonyl-CoA:acetyl-CoA C-acyltransferase (EC 2.3.1.-, 2.3.1.16), encoded by sdg:SDE12394_08335.
- 7-Methyl-3-oxo-6-octenoyl-CoA + CoA ⇌ 5-Methylhex-4-enoyl-CoA + Acetyl-CoA in the cytosol. 7-methyl-3-oxo-6-octenoyl-CoA:acetyl-CoA C-acyltransferase (EC 2.3.1.-, 2.3.1.16), encoded by sdg:SDE12394_08335.

Ethylbenzene degradation
- Benzoyl acetyl-CoA + CoA ⇌ Benzoyl-CoA + Acetyl-CoA in the cytosol. R05506 (EC 2.3.1.-, 2.3.1.16), encoded by sdg:SDE12394_08335.

Arachidonic acid metabolism
- 15(S)-HPETE + 2 GSH → 15(S)-HETE + H2O + Oxidized glutathione in the cytosol. Glutathione: 15-HPETE oxidoreductase (EC 1.11.1.9), encoded by orh:Ornrh_0264 or sdg:SDE12394_03315.
- 5(S)-HPETE + 2 GSH → 5-HETE + H2O + Oxidized glutathione in the cytosol. Glutathione: 5-HPETE oxidoreductase (EC 1.11.1.9), encoded by orh:Ornrh_0264 or sdg:SDE12394_03315.

Chloroalkane and chloroalkene degradation
- cis-3-Chloro-2-propene-1-ol + NAD ⇌ cis-3-Chloroallyl aldehyde + NADH + H+ in the cytosol. cis-3-Chloro-2-propene-1-ol:NAD+ oxidoreductase (EC 1.1.1.1), encoded by sdg:SDE12394_00230 or sdg:SDE12394_00225 or sdg:SDE12394_10010.

Naphthalene degradation
- (2-Naphthyl)methanol + NAD ⇌ 2-Naphthaldehyde + NADH + H+ in the cytosol. Alcohol:Nad+ Oxidoreductase (EC 1.1.1.1), encoded by sdg:SDE12394_00230 or sdg:SDE12394_00225 or sdg:SDE12394_10010.
- 1-Naphthalenemethanol + NAD ⇌ 1-Naphthaldehyde + NADH + H+ in the cytosol. 1-Hydroxymethylnaphthalene:Nad+ Oxidoreductase (EC 1.1.1.1), encoded by sdg:SDE12394_00230 or sdg:SDE12394_00225 or sdg:SDE12394_10010.

Tyrosine metabolism
- 3,4-Dihydroxymandelaldehyde + NADH + H+ ⇌ 3,4-Dihydroxyphenylethyleneglycol + NAD in the cytosol. 3,4-Dihydroxyphenylglycolaldehyde Reductase (EC 1.1.1.1), encoded by sdg:SDE12394_00230 or sdg:SDE12394_00225 or sdg:SDE12394_10010.

Retinol metabolism
- Retinol + NAD ⇌ Retinal + NADH + H+ in the cytosol. Retinol Dehydrogenase (EC 1.1.1.1, 1.1.1.105), encoded by sdg:SDE12394_00230.

Biosynthesis of ansamycins
- Aminofructose 6-phosphate + ribose-5-phosphate ⇌ Iminoerythrose 4-phosphate + Sedoheptulose7-phosphate in the cytosol. 1-deoxy-1-imino-D-erythrose 4-phosphate synthase (EC 2.2.1.1), encoded by sdg:SDE12394_08675 or apv:Apar_0129.

superpathway of cytosolic glycolysis (plants), pyruvate dehydrogenase and TCA cycle
- NAD + CoA + 2-Oxoglutarate ⇌ NADH + CO2 + Succinyl-CoA in the cytosol. 2-Oxoglutarate dehydrogenase complex (EC 1.2.1.M9, 1.2.4.2, 1.8.1.4), encoded by sdc:SDSE_1222.

Phenylpropanoid biosynthesis
- 5-Hydroxyferuloyl-CoA + S-Adenosyl-L-methionine ⇌ Sinapoyl-CoA + S-Adenosyl-homocysteine + H+ in the cytosol. S-Adenosyl-L-Methionine:Caffeoyl-Coa 3-O-Methyltransferase (EC 2.1.1.104), encoded by bsto:C0V70_03435.
- beta-D-Glucosyl-2-coumarinate + H2O ⇌ 2-Coumarinate + beta-D-Glucose in the cytosol. Beta-D-Glucosyl-2-Coumarinate Glucohydrolase (EC 3.2.1.21), encoded by noa:BKM31_32915.

Citrate cycle (TCA cycle)
- Q + Succinate ⇌ QH2 + Fumarate in the cytosol. Complex_II (EC 1.3.5.1), encoded by lpd:AYR62_15150 or eame:GXP68_03155 or lpl:lp_3491.

Steroid hormone biosynthesis
- Estrone 3-sulfate + H2O → Estrone + Sulfate + H+ in the cytosol. Estrone 3-sulfate sulfohydrolase (EC 3.1.6.1, 3.1.6.2), encoded by vir:X953_15095.

Flavone and flavonol biosynthesis
- Luteolin 7-O-[beta-D-glucuronosyl-(1->2)-beta-D-glucuronide]-4'-O-beta-D- glucuronide + H2O ⇌ Luteolin 7-O-beta-D-diglucuronide + beta-D-Glucuronic acid in the cytosol. beta-D-glucuronoside glucuronosohydrolase (EC 3.2.1.31), encoded by sdg:SDE12394_07325.

Cyanoamino acid metabolism
- H2O + (R)-Prunasin ⇌ Mandelonitrile + ALPHA-D-GLUCOSE in the cytosol. (R)-Prunasin beta-D-glucohydrolase (EC 3.2.1.118), encoded by noa:BKM31_32915.
- (R)-Prunasin + ALPHA-D-GLUCOSE ⇌ (R)-Amygdalin + H2O in the cytosol. amygdalin beta-glucosidase (EC 3.2.1.117), encoded by noa:BKM31_32915.

Phosphonate and phosphinate metabolism
- Demethylphosphinothricin + Acetyl-CoA ⇌ N-Adpt + CoA + H+ in the cytosol. acetyl-CoA:demethylphosphinothricin N-acetyltransferase (EC 2.3.1.-, 2.3.1.183), encoded by mmw:Mmwyl1_0493.

Biotin metabolism
- BIOT + ATP → Biotinyl-5-AMP + PPi in the cytosol. Biotin:CoA ligase (AMP-forming) (EC 6.2.1.11, 6.3.4.10, 6.3.4.11), encoded by sdg:SDE12394_07355.
- Apo-[carboxylase] + Biotinyl-5-AMP ⇌ AMP + 2 H+ + Holo-[carboxylase] in the cytosol. Biotinyl-5'-AMP:apo-[carboxylase] ligase (AMP-forming) (EC 6.3.4.10, 6.3.4.11, 6.3.4.15), encoded by sdg:SDE12394_07355.

trehalose degradation I (low osmolarity)
- H2O + Trehalose 6-phosphate ⇌ beta-D-Glucose + beta-D-Glucose 6-phosphate in the cytosol. R06113 (EC 3.2.1.122, 3.2.1.93), encoded by sdg:SDE12394_10435.

Carbon fixation pathways in prokaryotes
- NAD + Succinate ⇌ NADH + H+ + Fumarate in the cytosol. Nadh-Dependent Fumarate Reductase (EC 1.3.1.6), encoded by aae:aq_835.

cyanate degradation
- H+ + H2CO3 ⇌ H2O + CO2 in the cytosol. Carbonic acid hydro-lyase (EC 4.2.1.1), encoded by sds:SDEG_1972.

Butirosin and neomycin biosynthesis
- NAD + FMNH2 ⇌ NADH + FMN + H+ in the cytosol. FMNH2:NAD+ oxidoreductase (EC 1.5.1.-, 1.5.1.29, 1.5.1.39), encoded by lje:BUE77_07795.

Tropane, piperidine and pyridine alkaloid biosynthesis
- H2O + NAD + L-Lysine ⇌ Allysine + NADH + NH3 + H+ in the cytosol. L-Lysine:NAD+ 6-oxidoreductase (deaminating) (EC 1.4.1.18), no gene assigned.

iron reduction and absorption
- 2 Fe2+ [extracellular] ⇌ 2 Fe2+ [cytosol]. RXN-9458.ce, no gene assigned.

L-lysine degradation XI (mammalian)
- NAD(P)+ + H2O + Allysine ⇌ NADH-P-OR-NOP + 2 H+ + L-2-Aminoadipate in the cytosol. L-Alpha-Aminoadipate Delta-Semialdehyde:Nad+ Oxidoreductase (EC 1.2.1.31), no gene assigned.

nitrate reduction V (assimilatory)
- 4 H+ + Nitrite + 3 NADH-P-OR-NOP ⇌ 2 H2O + NH3 + 3 NAD(P)+ in the cytosol. Nitrite reductase (NAD(P)H) (EC 1.7.1.4), no gene assigned.

nitrate reduction I (denitrification)
- Nitrite [extracellular] + Nitrate [extracellular] ⇌ Nitrite [cytosol] + Nitrate [cytosol]. Trans-Rxn0-239.Cp, no gene assigned.

pyoverdine I biosynthesis
- 2 N5-formyl-N5-hydroxy-L-ornithine + L-Glutamate + L-Lysine + L-Arginine + 2 L-Serine + L-Tyrosine + 2 L-Threonine + L-2,4-Diaminobutyrate ⇌ ferribactin + 12 H2O in the cytosol. RXN-11126, no gene assigned.
- 11 ATP + L-Glutamate + L-Lysine + L-Arginine + 2 L-Serine + L-Tyrosine + 2 L-Threonine + L-2,4-Diaminobutyrate + 2 N5-formyl-N5-hydroxy-L-ornithine ⇌ H2O + 11 PPi + 11 AMP + 22 H+ + ferribactin in the cytosol. rxn42091_c, no gene assigned.

nitrogen fixation II (flavodoxin)
- N2 + 6 Reduced-flavodoxins + H2O + ATP + 7 H+ ⇌ 6 Oxidized-flavodoxins + ADP + Phosphate + 2 NH3 in the cytosol. Reduced Flavodoxin:Dinitrogen Oxidoreductase (Atp-Hydrolysing) (EC 1.19.6.1), no gene assigned.

archaetidylserine and archaetidylethanolamine biosynthesis
- (2S)-2,3-bis{[(3R,7R,11R)-3,7,11,15-tetramethylhexadecyl]oxy}propyl phosphate + 8 NAD(P)+ ⇌ 2,3-Bis-O-(geranylgeranyl)glycerol 1-phosphate + 8 H+ + 8 NADH-P-OR-NOP in the cytosol. rxn46348_c (EC 1.3.1.101), no gene assigned.
- 16 Oxidized-ferredoxins + (2S)-2,3-bis{[(3R,7R,11R)-3,7,11,15-tetramethylhexadecyl]oxy}propyl phosphate ⇌ 16 H+ + 2,3-Bis-O-(geranylgeranyl)glycerol 1-phosphate + 16 Reduced-ferredoxins in the cytosol. rxn45744_c, no gene assigned.

nitrite-dependent anaerobic methane oxidation
- 2 NO ⇌ O2 + N2 in the cytosol. R09996, no gene assigned.

hydrogen production I
- NAD + 2 H2 + 2 Oxidized-ferredoxins ⇌ NADH + 3 H+ + 2 Reduced-ferredoxins in the cytosol. bifurcating [FeFe] hydrogenase (EC 1.12.1.4), no gene assigned.